One subsystem of TequiWA (maureencarey/paradigm), a genome-scale metabolic model of an organism or community that the file does not name: 5 reactions and 3 genes.
The model file names no subsystems; reactions are grouped by the subsystem or pathway that their identifiers have in BiGG, VMH, KEGG or MetaCyc, so a group may be only a fragment of its pathway.

reaction | equation | compartment | EC | gene rule | PMID
Cytochrome P450 lanosterol 14 alpha demethylase  NADP | 2 H+ + Lanosterol + 3 NADPH + 3 O2 -> 4 4 dimethylcholesta 8 14 24 trienol + Formate + 4 H2O + 3 NADP+ | cytosol | - | BEWA_046540-t26_1-p1 | -
Farnesyltranstransferase | Farnesyl diphosphate + Isopentenyl diphosphate -> Geranylgeranyl diphosphate + Diphosphate | cytosol | 2.5.1.29 | BEWA_013690-t26_1-p1 | -
5alpha-cholest-7-en-3beta-ol delta7-delta8-isomerase | 5alpha-cholest-8-en-3beta-ol -> 5alpha-Cholest-7-en-3beta-ol | cytosol | 5.3.3.5 | BEWA_017090-t26_1-p1 | -
Delta8,24-cholestadien-3beta-ol delta7-delta8-isomerase | Zymosterol -> 5alpha-Cholesta-7,24-dien-3beta-ol | cytosol | 5.3.3.5 | BEWA_017090-t26_1-p1 | -
Squalene monooxygenase | H+ + NADPH + O2 + Squalene -> S Squalene 2 3 epoxide + H2O + NADP+ | cytosol | 1.14.99.7, 1.14.14.17 | - | -

Genes: BEWA_046540-t26_1-p1, BEWA_013690-t26_1-p1, BEWA_017090-t26_1-p1

Subsystem: Cholesterol metabolism